KBase model GCF_000092425.1: Amino sugar and nucleotide sugar metabolism
Organism: Truepera radiovictrix DSM 17093
12 reactions and 15 genes.
The model file names no subsystems; reactions are grouped by the subsystem or pathway that their identifiers have in BiGG, VMH, KEGG or MetaCyc, so a group may be only a fragment of its pathway.

reaction | equation | compartment | EC | gene rule | PMID
N-Acetyl-D-glucosamine-6-phosphate amidohydrolase | H2O + N-Acetyl-D-glucosamine 6-phosphate <=> Acetate + D-Glucosamine phosphate | cytosol | 3.5.1.25 | TRAD_RS06440 | -
D-glucosamine-6-phosphate aminohydrolase (ketol isomerizing) | H2O + D-Glucosamine phosphate => NH3 + D-fructose-6-phosphate | cytosol | 3.5.99.6 | TRAD_RS03385 | -
D-Glucosamine 1-phosphate 1,6-phosphomutase | D-Glucosamine1-phosphate <=> D-Glucosamine phosphate | cytosol | 5.4.2.10 | TRAD_RS02300 and TRAD_RS11790 | -
UDP-6-sulfo-6-deoxyglucose sulfohydrolase | UDP-glucose + Sulfite <=> H2O + UDP-6-sulfoquinovose | cytosol | 3.13.1.1 | TRAD_RS09645 | -
UDP-N-acetylmuramate:NADP+ oxidoreductase | NADP + UDP-MurNAc <=> NADPH + H+ + UDP-N-acetylglucosamine enolpyruvate | cytosol | 1.1.1.158, 1.3.1.98 | TRAD_RS07965 | -
Phosphoenolpyruvate:UDP-N-acetyl-D-glucosamine 1-carboxyvinyl-transferase | UDP-N-acetylglucosamine + Phosphoenolpyruvate <=> Phosphate + UDP-N-acetylglucosamine enolpyruvate | cytosol | 2.5.1.7 | TRAD_RS02975 | -
chitobiose N-acetylglucosaminohydrolase | H2O + Chitobiose => 2 N-Acetyl-D-glucosamine | cytosol | 3.2.1.52 | TRAD_RS00930 | -
Acetyl-CoA:D-glucosamine-1-phosphate N-acetyltransferase | Acetyl-CoA + D-Glucosamine1-phosphate => CoA + H+ + N-Acetyl-D-glucosamine1-phosphate | cytosol | 2.3.1.157 | TRAD_RS06280 and TRAD_RS00195 | -
UTP:N-acetyl-alpha-D-glucosamine-1-phosphate uridylyltransferase | UTP + N-Acetyl-D-glucosamine1-phosphate <=> PPi + UDP-N-acetylglucosamine | cytosol | 2.7.7.23 | (TRAD_RS06280 and TRAD_RS00195) or TRAD_RS04540 | -
UDP-N-acetyl-D-glucosamine 2-epimerase | H2O + UDP-N-acetylglucosamine => UDP + N-Acetyl-D-mannosamine | cytosol | 3.2.1.183, 5.1.3.14 | TRAD_RS03430 | -
UDP-N-acetyl-D-glucosamine 4-epimerase | UDP-N-acetylglucosamine <=> UDP-N-acetyl-D-galactosamine | cytosol | 5.1.3.2, 5.1.3.7 | TRAD_RS00840 and TRAD_RS12845 and TRAD_RS01495 | -
UDP-N-acetyl-D-glucosamine 2-epimerase | UDP-N-acetylglucosamine <=> UDP-N-acetyl-D-mannosamine | cytosol | 5.1.3.14 | TRAD_RS03430 | -